Glycolysis in Virgibacillus massiliensis Vm 5
Subsystem of EMBL GEMs Virgibacillus massiliensis Vm 5, a genome-scale metabolic model of Virgibacillus massiliensis Vm 5. It holds 3 reactions and 2 genes.
The model file names no subsystems; reactions are grouped by the subsystem or pathway that their identifiers have in BiGG, VMH, KEGG or MetaCyc, so a group may be only a fragment of its pathway.

- ATP + 2 H+ + 2-Dehydro-D-gluconate => ADP + 6-Phospho-2-dehydro-D-gluconate in the cytosol. Dehydrogluconokinase (EC 2.7.1.13), encoded by WP_021290805.1.
- Nicotinamide adenine dinucleotide phosphate - reduced + 6-Phospho-2-dehydro-D-gluconate <=> 6-Phospho-D-gluconate + 2 H+ + Nicotinamide adenine dinucleotide phosphate in the cytosol. Phosphogluconate 2 dehydrogenase (EC 1.1.1.43), encoded by WP_038246417.1.
- Flavin adenine dinucleotide oxidized [cytosol] + D-Gluconate [periplasm] <=> Flavin adenine dinucleotide reduced [cytosol] + 2-Dehydro-D-gluconate [periplasm]. GADktpp (EC 1.1.99.3), no gene assigned.

Genes: WP_021290805.1, WP_038246417.1